One subsystem of output (mishakula-group/BioEMMA_article), a genome-scale metabolic model of an organism or community that the file does not name: 3 reactions and 1 gene.

- Maltose ⇌ TRHL in the cytosol. Maltose alpha-D-glucosylmutase (EC 5.4.99.16), encoded by BJKHBEAE_02797. KEGG R01557, R06218; MetaNetX MNXR101757.
- alpha-Maltose ⇌ TRHL in the cytosol. Maltose alpha-D-glucosylmutase (EC 5.4.99.16), encoded by BJKHBEAE_02797.
- beta-Maltose ⇌ TRHL in the cytosol. Maltose alpha-D-glucosylmutase (EC 5.4.99.16), encoded by BJKHBEAE_02797.

Subsystem: trehalose biosynthesis IV